One subsystem of GCA_051201525.1 (dienerlab/2026_strain_course), a genome-scale metabolic model of an organism or community that the file does not name: 5 reactions and 3 genes.

- D-glucose-6-phosphate <=> D-fructose-6-phosphate in the cytosol. D-glucose-6-phosphate aldose-ketose-isomerase (EC 5.3.1.9), encoded by CP170812_1_2086 or CP170812_1_2906.
- beta-D-Glucose 6-phosphate <=> D-fructose-6-phosphate in the cytosol. beta-D-Glucose 6-phosphate ketol-isomerase (EC 5.3.1.9), encoded by CP170812_1_2086 or CP170812_1_2906.
- ATP + D-Mannose => H+ + ADP + D-mannose-6-phosphate in the cytosol. ATP:D-mannose 6-phosphotransferase (EC 2.7.1.1, 2.7.1.2), encoded by CP170812_1_29.
- D-glucose-6-phosphate <=> beta-D-Glucose 6-phosphate in the cytosol. alpha-D-Glucose 6-phosphate ketol-isomerase (EC 5.3.1.9), encoded by CP170812_1_2086 or CP170812_1_2906.
- 6-O-phosphonato-alpha-D-glucopyranose <=> 6-O-phosphonato-beta-D-fructofuranose in the cytosol. alpha-D-Glucose 6-phosphate ketol-isomerase (EC 5.3.1.9), encoded by CP170812_1_2086 or CP170812_1_2906.

Genes: CP170812_1_2086, CP170812_1_2906, CP170812_1_29

Subsystem: 1,5-anhydrofructose degradation